pyrimidine ribonucleosides degradation in an organism or community that the file does not name
Subsystem of Oscillatoria-nigro-viridis (paromita98/RECONSTRUCTION-OF-GENOME-SCALE-METABOLIC-MODEL), a genome-scale metabolic model of an organism or community that the file does not name. It holds 3 reactions.

1. Cytidine aminohydrolase (rxn01368_c0), EC 3.5.4.5, 3.5.4.14
   H2O + H+ + Cytidine → NH3 + Uridine  (cytosol)
   KEGG R01878; MetaNetX MNXR97039

2. Deoxycytidine aminohydrolase (rxn01800_c0), EC 3.5.4.5, 3.5.4.14
   H2O + H+ + Deoxycytidine → NH3 + Deoxyuridine  (cytosol)
   KEGG R02485; MetaNetX MNXR97207

3. 5'-deoxy-5-fluorocytidine aminohydrolase (rxn11749_c0), EC 3.5.4.5, 3.5.4.14
   H2O + H+ + 5'-Deoxy-5-fluorocytidine → NH3 + Doxifluridine  (cytosol)
   KEGG R08221; MetaNetX MNXR111785